One subsystem of SRR9274774.asm1 (Gibbons-Lab/2021_microbiome_course_data), a genome-scale metabolic model of an organism or community that the file does not name: 13 reactions and 9 genes.
The model file names no subsystems; reactions are grouped by the subsystem or pathway that their identifiers have in BiGG, VMH, KEGG or MetaCyc, so a group may be only a fragment of its pathway.

1. Acetylornithine deacetylase, EC 3.5.1.14, 3.5.1.16
   N2-Acetyl-L-ornithine + H2O → Acetate + L Ornithine  (cytosol)
   Genes: k141_55_25
   Rhea 15941, 15942; KEGG R00669; MetaNetX MNXR95377

2. Ornithine carbamoyltransferase, EC 2.1.3.3
   Carbamoyl phosphate + L Ornithine ⇌ L-Citrulline + H+ + Phosphate  (cytosol)
   Genes: k141_57_61
   Rhea 19513, 19514; KEGG R01398; MetaNetX MNXR102137

3. Ornithine transacetylase, EC 2.3.1.35
   N2-Acetyl-L-ornithine + L-Glutamate ⇌ N-Acetyl-L-glutamate + L Ornithine  (cytosol)
   Genes: k141_57_58
   Rhea 15349, 15350; KEGG R02282; MetaNetX MNXR102221

4. Dihydroxy acid dehydratase  2 3 dihydroxy 3 methylpentanoate
   (R)-2,3-Dihydroxy-3-methylpentanoate → R 2 Oxo 3 methylpentanoate + H2O  (cytosol)
   Genes: k141_35_284
   MetaNetX MNXR97360

5. Isoleucine dehydrogenase, EC 1.4.1.20, 1.4.1.9
   H2O + L-Isoleucine + NAD+ ⇌ R 2 Oxo 3 methylpentanoate + H+ + NADH + Ammonium  (cytosol)
   MetaNetX MNXR100816

6. Imidazole glycerol 3 phosphate synthase, EC 2.4.2.-, 4.1.3.-
   L-Glutamine + 5-[(5-phospho-1-deoxyribulos-1-ylamino)methylideneamino]-1-(5-phosphoribosyl)imidazole-4-carboxamide → 5-Amino-1-(5-Phospho-D-ribosyl)imidazole-4-carboxamide + D-erythro-1-(Imidazol-4-yl)glycerol 3-phosphate + L-Glutamate + H+  (cytosol)
   Genes: k141_41_191 or (k141_24_54 and k141_41_191)
   Rhea 24793, 24794; KEGG R04558; MetaNetX MNXR100811

7. Imidazoleglycerol phosphate dehydratase, EC 4.2.1.19
   D-erythro-1-(Imidazol-4-yl)glycerol 3-phosphate → H2O + 3-(Imidazol-4-yl)-2-oxopropyl phosphate  (cytosol)
   Genes: k141_24_52
   Rhea 11040, 11041; KEGG R03457; MetaNetX MNXR100813

8. L methionine R oxide reductase  trdrd
   L methionine R oxide + Reduced thioredoxin → H2O + L-Methionine + Oxidized thioredoxin  (cytosol)
   MetaNetX MNXR101485

9. L methionine S oxide reductase  trdrd, EC 1.8.4.13, 1.8.4.14
   L Methionine S oxide + Reduced thioredoxin → H2O + L-Methionine + Oxidized thioredoxin  (cytosol)
   KEGG R02025; MetaNetX MNXR101484

10. Phosphoribosyl AMP cyclohydrolase, EC 3.5.4.19
   H2O + 1-(5-Phosphoribosyl)-AMP → 1-(5-Phosphoribosyl)-5-[(5-phosphoribosylamino)methylideneamino]imidazole-4-carboxamide  (cytosol)
   Genes: k141_41_192
   Rhea 20049, 20050; KEGG R04037; MetaNetX MNXR103154

11. 5 deoxyribos 5 ylhomocysteinase, EC 4.4.1.21
   H2O + S-Ribosyl-L-homocysteine → L-Homocysteine + D-Ribose  (cytosol)
   MetaNetX MNXR104027

12. O succinylhomoserine lyase  methanethiol, EC 4.2.99.9
   Methanethiol + O-Succinyl-L-homoserine → H+ + L-Methionine + Succinate  (cytosol)
   Genes: k141_35_250
   MetaNetX MNXR104383

13. Tryptophanase  L cysteine, EC 4.4.1.1, 4.4.1.28, 4.4.1.8
   L-Cysteine + H2O → Hydrogen sulfide + Ammonium + Pyruvate  (cytosol)
   Genes: k141_35_250
   Rhea 24931, 24932; KEGG R00782; MetaNetX MNXR96994

Genes: k141_55_25, k141_35_284, k141_41_191, k141_24_54, k141_24_52, k141_57_61, k141_57_58, k141_41_192, k141_35_250

Subsystem: Amino acids and related molecules